Ubiquinone and other terpenoid-quinone biosynthesis in Streptococcus sp SK140
Subsystem of AGORA2 Streptococcus sp SK140, a genome-scale metabolic model of Streptococcus sp SK140, version 2.01. It holds 13 reactions.

reaction | equation | compartment | EC | gene rule | PMID
Chorismate pyruvate lyase | chorismate -> 4-hydroxybenzoate + Pyruvate | cytosol | 4.1.3.40 | - | -
Hydroxybenzoate octaprenyltransferase | 4-hydroxybenzoate + all-trans-Octaprenyl diphosphate -> 3-Octaprenyl-4-hydroxybenzoate + Diphosphate | cytosol | 2.5.1.39 | - | -
Octaprenyl-hydroxybenzoate decarboxylase | 3-Octaprenyl-4-hydroxybenzoate + H+ -> 2-Octaprenylphenol + CO2 | cytosol | 4.1.1.- | - | -
2-Octaprenylphenol hydroxylase (anaerobic) | 2-Octaprenylphenol + 2 ATP + 3 H2O + NAD+ -> 2-Octaprenyl-6-hydroxyphenol + 2 ADP + 3 H+ + NADH + 2 phosphate | cytosol | - | - | -
2-octaprenyl-6-hydroxyphenol methylase | 2-Octaprenyl-6-hydroxyphenol + S-Adenosyl-L-methionine -> 2-Octaprenyl-6-methoxyphenol + S-Adenosyl-L-homocysteine + H+ | cytosol | 2.1.1.222, 2.1.1.64 | - | -
2-octaprenyl-6-methoxyphenol hydroxylase (anaerobic) | 2-Octaprenyl-6-methoxyphenol + 2 ATP + 3 H2O + NAD+ -> 2-Octaprenyl-6-methoxy-1,4-benzoquinol + 2 ADP + 3 H+ + NADH + 2 phosphate | cytosol | 1.14.13.- | - | -
2-Octaprenyl-6-methoxy-benzoquinol methylase | 2-Octaprenyl-6-methoxy-1,4-benzoquinol + S-Adenosyl-L-methionine -> 2-Octaprenyl-3-methyl-6-methoxy- 1,4-benzoquinol + S-Adenosyl-L-homocysteine + H+ | cytosol | 2.1.1.201 | - | -
2-Octaprenyl-3-methyl-6-methoxy-1,4-benzoquinol hydroxylase (anaerobic) | 2-Octaprenyl-3-methyl-6-methoxy- 1,4-benzoquinol + 2 ATP + 3 H2O + NAD+ -> 2-Octaprenyl-3-methyl-5-hydroxy-6-methoxy-1,4-benzoquinol + 2 ADP + 3 H+ + NADH + 2 phosphate | cytosol | 1.14.13.- | - | -
3-Dimethylubiquinonol 3-methyltransferase | 2-Octaprenyl-3-methyl-5-hydroxy-6-methoxy-1,4-benzoquinol + S-Adenosyl-L-methionine -> S-Adenosyl-L-homocysteine + H+ + Ubiquinol-8 | cytosol | 2.1.1.64 | - | -
S-adenosylmethione:2-demthylmenaquinone methyltransferase (menaquinone 7), reversed | S-Adenosyl-L-homocysteine + H+ + Menaquinone 7 -> 2-Demethylmenaquinone 7 + S-Adenosyl-L-methionine | cytosol | 2.1.1.163 | - | -
1,4-dihydroxy-2-naphthoate polyprenyltransferase | 2-Demethylmenaquinone 7 + CO2 + NADH + Diphosphate -> 1,4-Dihydroxy-2-naphthoate + all-trans-Heptaprenyl diphosphate + NAD+ | cytosol | 2.5.1.74 | - | -
1,4-dihydroxy-2-naphthoate octaprenyltransferase | 1,4-Dihydroxy-2-naphthoate + H+ + all-trans-Octaprenyl diphosphate -> 2-Demethylmenaquinol 8 + CO2 + Diphosphate | cytosol | 2.5.1.74 | - | -
S-adenosylmethione:2-demthylmenaquinone methyltransferase (menaquinone 8) | 2-Demethylmenaquinone 8 + S-Adenosyl-L-methionine -> S-Adenosyl-L-homocysteine + H+ + Menaquinone 8 | cytosol | - | - | -